TBepi2057_SEED_model (celawson87/reverseEcology): Pentose phosphate pathway
Organism: an organism or community that the file does not name
4 reactions and 4 genes.
The model file names no subsystems; reactions are grouped by the subsystem or pathway that their identifiers have in BiGG, VMH, KEGG or MetaCyc, so a group may be only a fragment of its pathway.

1. beta-D-Glucose-6-phosphate:NADP+ 1-oxoreductase (rxn01975_c0), EC 1.1.1.49
   NADP + beta-D-Glucose 6-phosphate ⇌ H+ + 6-phospho-D-glucono-1-5-lactone + NADPH  (cytosol_0)
   Genes: kb|g.261663.CDS.512

2. ATP:D-ribose-5-phosphate pyrophosphotransferase (rxn00770_c0), EC 2.7.6.1
   ATP + ribose-5-phosphate ⇌ AMP + PRPP  (cytosol_0)
   Genes: kb|g.261663.CDS.382

3. 6-Phospho-D-gluconate:NADP+ 2-oxidoreductase (decarboxylating) (rxn01115_c0), EC 1.1.1.44
   NADP + 6-Phospho-D-gluconate → CO2 + D-Ribulose5-phosphate + NADPH  (cytosol_0)
   Genes: kb|g.261663.CDS.511

4. D-Ribulose-5-phosphate 3-epimerase (rxn01116_c0), EC 5.1.3.1
   D-Ribulose5-phosphate ⇌ D-Xylulose5-phosphate  (cytosol_0)
   Genes: kb|g.261663.CDS.866